Pathway: Porphyrin metabolism - Aeromonas sp. ASNIH3
KEGG pathway aea00860
Organism: Aeromonas sp. ASNIH3 (Prokaryotes > Bacteria > other Gammaproteobacteria > Aeromonas)
Projected from a reference pathway through KEGG orthologs, so not all of it need apply to this organism.
Class: Metabolism > Metabolism of cofactors and vitamins

Heme biosynthesis, plants and bacteria, glutamate => heme (module M00121, complete in this genome):
Step 1: L-Glutamate => L-Glutamyl-tRNA(Glu). tRNA(Glu) + L-Glutamate + ATP <=> L-Glutamyl-tRNA(Glu) + Diphosphate + AMP (R05578, EC 6.1.1.17). Catalysed by glutamyl-tRNA synthetase: C2U39_04715.
Step 2: L-Glutamyl-tRNA(Glu) => (S)-4-Amino-5-oxopentanoate. L-Glutamyl-tRNA(Glu) + NADPH + H+ <=> (S)-4-Amino-5-oxopentanoate + tRNA(Glu) + NADP+ (R04109, EC 1.2.1.70). Catalysed by glutamyl-tRNA reductase: C2U39_06180.
Step 3: (S)-4-Amino-5-oxopentanoate => 5-Aminolevulinate. 5-Aminolevulinate <=> (S)-4-Amino-5-oxopentanoate (R02272, EC 5.4.3.8). Catalysed by glutamate-1-semialdehyde 2,1-aminomutase: hemL (C2U39_04135), C2U39_08100.
Step 4: 5-Aminolevulinate => Porphobilinogen. 2 5-Aminolevulinate <=> Porphobilinogen + 2 H2O (R00036, EC 4.2.1.24). Catalysed by porphobilinogen synthase: C2U39_21700.
Step 5: Porphobilinogen => Hydroxymethylbilane. 4 Porphobilinogen + H2O <=> Hydroxymethylbilane + 4 Ammonia (R00084, EC 2.5.1.61). Catalysed by hydroxymethylbilane synthase: C2U39_01520.
Step 6: Hydroxymethylbilane => Uroporphyrinogen III. Hydroxymethylbilane <=> Uroporphyrinogen III + H2O (R03165, EC 4.2.1.75). Catalysed by uroporphyrinogen-III synthase: C2U39_01515.
Step 7: Uroporphyrinogen III => Coproporphyrinogen III. Uroporphyrinogen III <=> Coproporphyrinogen III + 4 CO2 (R03197, EC 4.1.1.37). Catalysed by uroporphyrinogen decarboxylase: C2U39_03555.
Step 8: Coproporphyrinogen III => Protoporphyrinogen IX. Coproporphyrinogen III + Oxygen <=> Protoporphyrinogen IX + 2 CO2 + 2 H2O (R03220, EC 1.3.3.3). Catalysed by coproporphyrinogen III oxidase: C2U39_00550. Alternatively: Coproporphyrinogen III + 2 S-Adenosyl-L-methionine <=> Protoporphyrinogen IX + 2 CO2 + 2 L-Methionine + 2 5'-Deoxyadenosine (R06895, EC 1.3.98.3). Catalysed by oxygen-independent coproporphyrinogen III oxidase: hemN (C2U39_00590).
Step 9: Protoporphyrinogen IX => Protoporphyrin. Protoporphyrinogen IX + 3 Quinone <=> Protoporphyrin + 3 Hydroquinone (R09489, EC 1.3.5.3). Catalysed by menaquinone-dependent protoporphyrinogen oxidase: C2U39_21385.
Step 10: Protoporphyrin => Heme. Protoporphyrin + Fe2+ <=> Heme + 2 H+ (R00310, EC 4.98.1.1). Catalysed by protoporphyrin/coproporphyrin ferrochelatase: C2U39_09040.

Siroheme biosynthesis, glutamyl-tRNA => siroheme (module M00846, complete in this genome):
Step 1: L-Glutamyl-tRNA(Glu) => (S)-4-Amino-5-oxopentanoate. Reaction R04109 (C2U39_06180), as in step 2 of module M00121.
Step 2: (S)-4-Amino-5-oxopentanoate => 5-Aminolevulinate. Reaction R02272 (hemL, C2U39_08100), as in step 3 of module M00121.
Step 3: 5-Aminolevulinate => Porphobilinogen. Reaction R00036 (C2U39_21700), as in step 4 of module M00121.
Step 4: Porphobilinogen => Hydroxymethylbilane. Reaction R00084 (C2U39_01520), as in step 5 of module M00121.
Step 5: Hydroxymethylbilane => Uroporphyrinogen III. Reaction R03165 (C2U39_01515), as in step 6 of module M00121.
Step 6: Uroporphyrinogen III => Precorrin 2. 2 S-Adenosyl-L-methionine + Uroporphyrinogen III <=> 2 S-Adenosyl-L-homocysteine + Precorrin 2 (R03194, EC 2.1.1.107). Catalysed by uroporphyrin-III C-methyltransferase / precorrin-2 dehydrogenase / sirohydrochlorin ferrochelatase: cobA (C2U39_03885), cobA (C2U39_20690); uroporphyrin-III C-methyltransferase: cobA (C2U39_04895); uroporphyrin-III C-methyltransferase: C2U39_01510.
Step 7: Precorrin 2 => Sirohydrochlorin. Precorrin 2 + NAD+ <=> Sirohydrochlorin + NADH + H+ (R03947, EC 1.3.1.76). Catalysed by uroporphyrin-III C-methyltransferase / precorrin-2 dehydrogenase / sirohydrochlorin ferrochelatase: cobA.
Step 8: Sirohydrochlorin => Siroheme. Siroheme + 2 H+ <=> Fe2+ + Sirohydrochlorin (R02864, EC 4.99.1.4). Catalysed by uroporphyrin-III C-methyltransferase / precorrin-2 dehydrogenase / sirohydrochlorin ferrochelatase: cobA.

Further reactions:
- Hydrogenobyrinate a,c diamide => Cob(II)yrinate a,c diamide. Hydrogenobyrinate a,c diamide + Cobalt ion + ATP + H2O <=> Cob(II)yrinate a,c diamide + Orthophosphate + ADP + H+ (R05227, EC 6.6.1.2). Catalysed by cobaltochelatase CobS: C2U39_23615.
- Cob(II)yrinate a,c diamide => Adenosyl cobyrinate a,c diamide. 2 ATP + 2 Cob(II)yrinate a,c diamide + [Reduced NADPH---hemoprotein reductase] <=> 2 Triphosphate + 2 Adenosyl cobyrinate a,c diamide + [Oxidized NADPH---hemoprotein reductase] (R12184, EC 2.5.1.17). Catalysed by cob(I)alamin adenosyltransferase: C2U39_12350, C2U39_20830.
- Adenosyl cobyrinate hexaamide => Adenosyl cobinamide. ATP + Adenosyl cobyrinate hexaamide + (R)-1-Aminopropan-2-ol <=> ADP + Orthophosphate + Adenosyl cobinamide (R07302, EC 6.3.1.10). Catalysed by adenosylcobinamide-phosphate synthase: C2U39_08130.
- Adenosyl cobyrinate hexaamide => Adenosyl cobinamide phosphate. Adenosyl cobyrinate hexaamide + D-1-Aminopropan-2-ol O-phosphate + ATP <=> Adenosyl cobinamide phosphate + ADP + Orthophosphate (R06529, EC 6.3.1.10). Catalysed by adenosylcobinamide-phosphate synthase: C2U39_08130.
- Coproporphyrin III => Fe-coproporphyrin III. Fe-coproporphyrin III + 2 H+ <=> Coproporphyrin III + Fe2+ (R11329, EC 4.99.1.9). Catalysed by protoporphyrin/coproporphyrin ferrochelatase: C2U39_09040.
- Cob(I)yrinate a,c diamide => Adenosyl cobyrinate a,c diamide. Cob(I)yrinate a,c diamide + ATP <=> Adenosyl cobyrinate a,c diamide + Triphosphate (R05220, EC 2.5.1.17). Catalysed by cob(I)alamin adenosyltransferase: C2U39_12350, C2U39_20830.
- Uroporphyrinogen I => Coproporphyrinogen I. Uroporphyrinogen I <=> Coproporphyrinogen I + 4 CO2 (R04972, EC 4.1.1.37). Catalysed by uroporphyrinogen decarboxylase: C2U39_03555.
- Fe2+ => Fe3+. Oxygen + 4 Fe2+ + 4 H+ <=> 4 Fe3+ + 2 H2O (R00078, EC 1.16.3.1). Catalysed by bacterioferritin: bfr (C2U39_02930).
- Heme => Heme O. Heme + H2O + trans,trans-Farnesyl diphosphate <=> Heme O + Diphosphate (R07411, EC 2.5.1.141). Catalysed by heme o synthase: C2U39_02990, C2U39_14770.
- Heme => Biliverdin-IX-delta + Fe2+. Heme + 3 Reduced acceptor + 3 Oxygen <=> Biliverdin-IX-delta + CO + Fe2+ + 3 Acceptor + 3 H2O (R11816, EC 1.14.99.58). Catalysed by heme oxygenase (biliverdin-IX-beta and delta-forming): hutZ (C2U39_17665).
- Heme => Biliverdin-IX-beta + Fe2+. Heme + 3 Reduced acceptor + 3 Oxygen <=> Biliverdin-IX-beta + CO + Fe2+ + 3 Acceptor + 3 H2O (R11817, EC 1.14.99.58). Catalysed by heme oxygenase (biliverdin-IX-beta and delta-forming): hutZ.
- Cob(I)alamin => Cobamide coenzyme. ATP + Cob(I)alamin <=> Triphosphate + Cobamide coenzyme (R01492, EC 2.5.1.17). Catalysed by cob(I)alamin adenosyltransferase: C2U39_12350, C2U39_20830.
- Cobinamide => Adenosyl cobinamide. ATP + Cobinamide <=> Triphosphate + Adenosyl cobinamide (R07268, EC 2.5.1.17). Catalysed by cob(I)alamin adenosyltransferase: C2U39_12350, C2U39_20830.

Other genes on the map:
- C2U39_02985: cytochrome

Modules complete in this genome:
- Heme biosynthesis, plants and bacteria, glutamate => heme (M00121)
- Siroheme biosynthesis, glutamyl-tRNA => siroheme (M00846)
